dTDP-L-daunosamine biosynthesis in an organism or community that the file does not name
Subsystem of Generated by homology with MetaCyc database (JunGeng/Microbiota-D3), a genome-scale metabolic model of an organism or community that the file does not name. It holds 3 reactions and 4 genes.

- alpha-D-glucopyranose 1-phosphate + H+ + dTTP -> dTDP-alpha-D-glucose + diphosphate in the system. glucose-1-phosphate thymidylyltransferase;dTDP-glucose pyrophosphorylase (EC 2.7.7.24), encoded by WP_002574755.1 or WP_002577421.1. Rhea 15228; KEGG R02328.
- dTDP-alpha-D-glucose -> dTDP-4-dehydro-6-deoxy-alpha-D-glucopyranose + H2O in the system. dTDP-glucose 4,6-dehydratase;dTDP-D-glucose 4,6-dehydratase;dTDP-glucose-4,6-dehydratase (EC 4.2.1.46), encoded by WP_002568333.1. Rhea 17221; KEGG R06513.
- dTDP-4-dehydro-6-deoxy-alpha-D-glucopyranose -> dTDP-4-dehydro-beta-L-rhamnose in the system. dTDP-4-dehydro-6-deoxy-alpha-D-glucose 3,5-epimerase;dTDP-4-dehydrorhamnose 3,5-epimerase;dTDP-4-keto-6-deoxyglucose 3,5-epimerase;dTDP-4-dehydro-6-deoxy-glucose-3,5-epimerase;dTDP-alpha-L-rhamnose synthase (EC 5.1.3.13), encoded by WP_002577448.1. Rhea 16969; KEGG R06514.

Genes: WP_002574755.1, WP_002577421.1, WP_002568333.1, WP_002577448.1